One subsystem of FNEF8-bin_7 (celawson87/reverseEcology), a genome-scale metabolic model of an organism or community that the file does not name: 4 reactions and 5 genes.
The model file names no subsystems; reactions are grouped by the subsystem or pathway that their identifiers have in BiGG, VMH, KEGG or MetaCyc, so a group may be only a fragment of its pathway.

1. 5-methyltetrahydrofolate:NADP+ oxidoreductase, EC 1.5.1.20
   NADP + 5-Methyltetrahydrofolate ⇌ NADPH + H+ + 5-10-Methylenetetrahydrofolate  (cytosol)
   Genes: FNEF8-bin_7_CDS_4010 or FNEF8-bin_7_CDS_3378 or FNEF8-bin_7_CDS_3881

2. 5-methyltetrahydrofolate:NAD+ oxidoreductase, EC 1.5.1.20
   NAD + 5-Methyltetrahydrofolate ⇌ NADH + H+ + 5-10-Methylenetetrahydrofolate  (cytosol)
   Genes: FNEF8-bin_7_CDS_3881 or FNEF8-bin_7_CDS_3378 or FNEF8-bin_7_CDS_4010

3. 5-Formyltetrahydrofolate:L-glutamate N-formiminotransferase, EC 2.1.2.5
   L-Glutamate + 5-Formyltetrahydrofolate ⇌ H+ + Tetrahydrofolate + N-Formyl-L-glutamate  (cytosol)
   Genes: FNEF8-bin_7_CDS_2518

4. 5-Formyltetrahydrofolate cyclo-ligase (ADP-forming), EC 6.3.3.2
   ATP + 5-Formyltetrahydrofolate → ADP + Phosphate + 5-10-Methenyltetrahydrofolate  (cytosol)
   Genes: FNEF8-bin_7_CDS_2222

Genes: FNEF8-bin_7_CDS_4010, FNEF8-bin_7_CDS_3378, FNEF8-bin_7_CDS_3881, FNEF8-bin_7_CDS_2518, FNEF8-bin_7_CDS_2222

Subsystem: One carbon pool by folate